Valine, leucine and isoleucine biosynthesis in Mycobacterium tuberculosis variant bovis AF2122/97
Subsystem of KBase model GCF_000195835.1, a genome-scale metabolic model of Mycobacterium tuberculosis variant bovis AF2122/97. It holds 9 reactions and 7 genes.
The model file names no subsystems; reactions are grouped by the subsystem or pathway that their identifiers have in BiGG, VMH, KEGG or MetaCyc, so a group may be only a fragment of its pathway.

1. (S)-2-Aceto-2-hydroxybutanoate:NADP+ oxidoreductase (isomerizing), EC 1.1.1.86, 5.4.99.3
   2-Aceto-2-hydroxybutanoate <=> (R)-3-Hydroxy-3-methyl-2-oxopentanoate  (cytosol)
   Genes: Mb3026c

2. (R)-2,3-Dihydroxy-3-methylpentanoate:NADP+ oxidoreductase (isomerizing), EC 1.1.1.86
   NADP + 2,3-Dihydroxy-3-methylvalerate <=> NADPH + H+ + (R)-3-Hydroxy-3-methyl-2-oxopentanoate  (cytosol)
   Genes: Mb3026c

3. L-Valine:pyruvate aminotransferase, EC 2.6.1.66
   Pyruvate + L-Valine <=> L-Alanine + 3-Methyl-2-oxobutanoate  (cytosol)
   Genes: Mb3595

4. acetyl-CoA:3-methyl-2-oxobutanoate C-acetyltransferase (thioester-hydrolysing, carboxymethyl-forming), EC 2.3.3.13, 4.1.3.12
   H2O + Acetyl-CoA + 3-Methyl-2-oxobutanoate => CoA + H+ + 2-Isopropylmalate  (cytosol)
   Genes: Mb3737

5. 2-Isopropylmalate hydro-lyase, EC 4.2.1.33
   2-Isopropylmalate <=> H2O + 2-Isopropylmaleate  (cytosol)
   Genes: Mb3011c or Mb3012c or (Mb3012c and Mb3011c)

6. 3-Isopropylmalate hydro-lyase, EC 4.2.1.33
   3-Isopropylmalate <=> H2O + 2-Isopropylmaleate  (cytosol)
   Genes: Mb3011c or Mb3012c or (Mb3012c and Mb3011c)

7. 3-Isopropylmalate:NAD+ oxidoreductase, EC 1.1.1.85
   NAD + 3-Isopropylmalate <=> NADH + H+ + 2-isopropyl-3-oxosuccinate  (cytosol)
   Genes: Mb3019c

8. (R)-2,3-Dihydroxy-3-methylpentanoate hydro-lyase, EC 4.2.1.9
   2,3-Dihydroxy-3-methylvalerate => H2O + 3MOP  (cytosol)
   Genes: Mb0195c

9. (R)-2,3-Dihydroxy-3-methylbutanoate:NADP+ oxidoreductase (isomerizing), EC 1.1.1.86
   NADP + 2,3-Dihydroxy-isovalerate <=> NADPH + H+ + 2-Oxo-3-hydroxyisovalerate  (cytosol)
   Genes: Mb3026c

Genes: Mb3737, Mb3026c, Mb3595, Mb3011c, Mb3012c, Mb3019c, Mb0195c